Pathway: Riboflavin metabolism - Lactiplantibacillus plantarum subsp. plantarum P-8
KEGG pathway lpr00740
Organism: Lactiplantibacillus plantarum subsp. plantarum P-8 (Prokaryotes > Bacteria > Bacilli > Lactiplantibacillus)
Derived from the reference map by orthology, which does not show that the pathway is active here.
Class: Metabolism > Metabolism of cofactors and vitamins

Riboflavin biosynthesis, plants and bacteria, GTP => riboflavin/FMN/FAD (module M00125, complete in this genome):
Step 1: GTP => 2,5-Diamino-6-(5-phospho-D-ribosylamino)pyrimidin-4(3H)-one. GTP + 4 H2O <=> Formate + 2,5-Diamino-6-(5-phospho-D-ribosylamino)pyrimidin-4(3H)-one + 2 Orthophosphate (R00425, EC 3.5.4.25). Catalysed by 3,4-dihydroxy 2-butanone 4-phosphate synthase / GTP cyclohydrolase II: LBP_cg1100.
Step 2: 2,5-Diamino-6-(5-phospho-D-ribosylamino)pyrimidin-4(3H)-one => 5-Amino-6-(5'-phosphoribosylamino)uracil. 2,5-Diamino-6-(5-phospho-D-ribosylamino)pyrimidin-4(3H)-one + H2O <=> 5-Amino-6-(5'-phosphoribosylamino)uracil + Ammonia (R03459, EC 3.5.4.26). Catalysed by diaminohydroxyphosphoribosylaminopyrimidine deaminase / 5-amino-6-(5-phosphoribosylamino)uracil reductase: LBP_cg1098.
Step 3: 5-Amino-6-(5'-phosphoribosylamino)uracil => 5-Amino-6-(5'-phospho-D-ribitylamino)uracil. 5-Amino-6-(5'-phospho-D-ribitylamino)uracil + NADP+ <=> 5-Amino-6-(5'-phosphoribosylamino)uracil + NADPH + H+ (R03458, EC 1.1.1.193). Catalysed by diaminohydroxyphosphoribosylaminopyrimidine deaminase / 5-amino-6-(5-phosphoribosylamino)uracil reductase: LBP_cg1098.
Step 4: 5-Amino-6-(5'-phospho-D-ribitylamino)uracil => 5-Amino-6-(1-D-ribitylamino)uracil. 5-Amino-6-(5'-phospho-D-ribitylamino)uracil + H2O <=> 5-Amino-6-(1-D-ribitylamino)uracil + Orthophosphate (R07280, EC 3.1.3.104). Catalysed by FMN hydrolase / 5-amino-6-(5-phospho-D-ribitylamino)uracil phosphatase: LBP_cg2384; 5-amino-6-(5-phospho-D-ribitylamino)uracil phosphatase: LBP_cg1328.
Step 5: New starting compound: D-Ribulose 5-phosphate => L-3,4-Dihydroxybutan-2-one 4-phosphate. D-Ribulose 5-phosphate <=> L-3,4-Dihydroxybutan-2-one 4-phosphate + Formate (R07281, EC 4.1.99.12). Catalysed by 3,4-dihydroxy 2-butanone 4-phosphate synthase / GTP cyclohydrolase II: LBP_cg1100.
Step 6: 5-Amino-6-(1-D-ribitylamino)uracil + L-3,4-Dihydroxybutan-2-one 4-phosphate => 6,7-Dimethyl-8-(D-ribityl)lumazine. 5-Amino-6-(1-D-ribitylamino)uracil + L-3,4-Dihydroxybutan-2-one 4-phosphate <=> 6,7-Dimethyl-8-(D-ribityl)lumazine + 2 H2O + Orthophosphate (R04457, EC 2.5.1.78). Catalysed by 6,7-dimethyl-8-ribityllumazine synthase: LBP_cg1101.
Step 7: 6,7-Dimethyl-8-(D-ribityl)lumazine => Riboflavin. 2 6,7-Dimethyl-8-(D-ribityl)lumazine <=> Riboflavin + 5-Amino-6-(1-D-ribitylamino)uracil (R00066, EC 2.5.1.9). Catalysed by riboflavin synthase: LBP_cg1099.
Step 8: Riboflavin => FMN. ATP + Riboflavin <=> ADP + FMN (R00549, EC 2.7.1.26). Catalysed by riboflavin kinase / FMN adenylyltransferase: LBP_cg0645, LBP_cg1590.
Step 9: FMN => FAD. ATP + FMN <=> Diphosphate + FAD (R00161, EC 2.7.7.2). Catalysed by riboflavin kinase / FMN adenylyltransferase: LBP_cg0645, LBP_cg1590.

Further reactions:
FMN => Riboflavin. FMN + H2O <=> Riboflavin + Orthophosphate (R00548, EC 3.1.3.102). Catalysed by FMN hydrolase / 5-amino-6-(5-phospho-D-ribitylamino)uracil phosphatase: LBP_cg2384.
FMN => Reduced FMN. Reduced FMN + NADP+ <=> FMN + NADPH + H+ (R05706, EC 1.5.1.38). Catalysed by FMN reductase (NADPH): LBP_cg0627.
Dimethylallyl diphosphate => Dimethylallyl phosphate. Dimethylallyl diphosphate + H2O <=> Dimethylallyl phosphate + Orthophosphate (R12896, EC 3.6.1.-). Catalysed by ADP-ribose diphosphatase: LBP_cg1780, LBP_cg2262.
Prenol => Dimethylallyl phosphate. Prenol + ATP <=> Dimethylallyl phosphate + ADP (R12897, EC 2.7.1.-). Catalysed by hydroxyethylthiazole kinase: LBP_cg0093.

Modules complete in this genome:
Riboflavin biosynthesis, plants and bacteria, GTP => riboflavin/FMN/FAD (M00125)
